One subsystem of 1033741.6 (emmamglass/ProbioticsAndWomensHealth), a genome-scale metabolic model of Microvirga massiliensis: 16 reactions and 37 genes.
The model file names no subsystems; reactions are grouped by the subsystem or pathway that their identifiers have in BiGG, VMH, KEGG or MetaCyc, so a group may be only a fragment of its pathway.
Identifiers like moc:BB934_10685 are KEGG genes, often of other species, which seem to stand in for this genome's matching genes.

1. 2,5-dioxopentanoate:NADP+ 5-oxidoreductase, EC 1.2.1.26, 1.2.1.3
   2,5-Dioxopentanoate + H2O + NADP ⇌ 2-Oxoglutarate + NADPH + 2 H+  (cytosol)
   Genes: moc:BB934_10685 or ctt:CtCNB1_3907 or eah:FA04_26220 or pstg:E8M01_32790 or arm:ART_3676 or saln:SALB1_2580 or cyi:CBM981_1740 or mico:GDR74_08010 or bof:FQV39_23310

2. beta-D-glucuronoside glucuronosohydrolase, EC 3.2.1.31
   Glucuronide + H2O ⇌ Alcohol + beta-D-Glucuronic acid  (cytosol)
   Genes: abq:ABAZ39_28260

3. D-glucuronate aldose-ketose-isomerase, EC 5.3.1.12
   beta-D-Glucuronic acid ⇌ D-Fructuronate  (cytosol)
   Genes: chel:AL346_08415

4. D-Mannonate:NAD+ 5-oxidoreductase, EC 1.1.1.57
   D-Mannonate + NAD ⇌ NADH + H+ + D-Fructuronate  (cytosol)
   Genes: bof:FQV39_17490

5. D-mannonate hydro-lyase, EC 4.2.1.8
   D-Mannonate → H2O + 2-keto-3-deoxygluconate  (cytosol)
   Genes: moc:BB934_25275

6. 2-Dehydro-3-deoxy-D-gluconate:NAD+ 5-oxidoreductase, EC 1.1.1.125, 1.1.1.127
   2-keto-3-deoxygluconate + NAD ⇌ 2,5-Diketo-3-deoxy-D-gluconate + NADH + H+  (cytosol)
   Genes: cuh:BJN34_32970 or lne:FZC33_15425 or capr:EQM14_10015 or acti:UA75_21590 or ccup:BKK81_33145 or axo:NH44784_020971 or trb:HB776_30600

7. 2,3-cis-polyol(DPN) dehydrogenase (C3-5), EC 1.1.1.9
   Xylitol + NAD ⇌ NADH + H+ + D-Lyxulose  (cytosol)
   Genes: cdq:BOQ54_15250 or moc:BB934_16540 or rul:UC8_25610 or cale:FDN13_09700 or ppsc:EHS13_10115

8. Xylulokinase, EC 2.7.1.17
   D-Lyxulose + ATP ⇌ ADP + H+ + D-Xylulose5-phosphate  (cytosol)
   Genes: geh:HYN69_04740 or boi:BLM15_18575 or miv:C4E04_06165 or azt:TSH58p_31455

9. D-Galacturonate aldose-ketose-isomerase, EC 5.3.1.12
   galacturonate ⇌ D-Tagaturonate  (cytosol)
   Genes: chel:AL346_08415

10. D-Xylonate hydro-lyase, EC 4.2.1.82
   D-Xylonate → 2-Dehydro-3-deoxy-D-xylonate + H2O  (cytosol)
   Genes: amv:ACMV_24550

11. 2-Dehydro-3-Deoxy-D-Pentonate Glycolaldehyde-Lyase (Pyruvate-Forming), EC 4.1.2.28
   2-Dehydro-3-deoxy-D-xylonate ⇌ Pyruvate + Glycolaldehyde  (cytosol)
   Genes: aalg:AREALGSMS7_00142

12. D-Altronate Hydro-Lyase (2-Dehydro-3-Deoxy-D-Gluconate-Forming), EC 4.2.1.7
   D-Altronate → H2O + 2-keto-3-deoxygluconate  (cytosol)
   Genes: bfz:BAU07_04595 or moc:BB934_15985

13. ATP:D-ribulose 5-phosphotransferase, EC 2.7.1.16
   alpha-D-Ribulose + ATP ⇌ ADP + H+ + D-Ribulose5-phosphate  (cytosol)
   Genes: chel:AL346_04455

14. GALU, EC 2.7.7.9
   UTP + Glucose-1-phosphate ⇌ PPi + UDP-glucose  (cytosol)
   Genes: mno:Mnod_1176

15. L-Gulonate:NAD+ 3-oxidoreductase, EC 1.1.1.45
   NAD + Gulonate ⇌ 3-Dehydro-L-gulonate + NADH + H+  (cytosol)
   Genes: moc:BB934_42640

16. D-xylose:NAD+ 1-oxidoreductase, EC 1.1.1.121
   beta-D-Xylose + NAD ⇌ D-Xylonolactone + NADH + H+  (cytosol)
   Genes: miv:C4E04_19370

Subsystem: Pentose and glucuronate interconversions